A KEGG organism pathway
Organism: Micromonospora sp. FIMYZ51 (Prokaryotes > Bacteria > Actinomycetota > Micromonospora)
Genes are placed on KEGG's reference pathway by orthology. The organism may not use every step.
Only part of this genome's gene assignments is listed here. (part 2 of 4)

## Reaction sequence 23 (genes listed for only part of it)
(3) 3-Ketoglutaryl-[acp] methyl ester <=> 3-Hydroxyglutaryl-[acp] methyl ester. 3-Ketoglutaryl-[acp] methyl ester + NADPH + H+ <=> 3-Hydroxyglutaryl-[acp] methyl ester + NADP+ (R10116, EC 1.1.1.100). Catalysed by 3-oxoacyl-[acyl-carrier protein] reductase: QQG74_00855, QQG74_03725, QQG74_03900, QQG74_06550, QQG74_13925, fabG (QQG74_14760), QQG74_15345, fabG (QQG74_20280), QQG74_22525, fabG (QQG74_26505).
(4) 3-Hydroxyglutaryl-[acp] methyl ester <=> Enoylglutaryl-[acp] methyl ester. 3-Hydroxyglutaryl-[acp] methyl ester <=> Enoylglutaryl-[acp] methyl ester + H2O (R10117, EC 4.2.1.59). Catalysed by 3-hydroxyacyl-[acyl-carrier-protein] dehydratase: QQG74_14765, QQG74_14770, QQG74_20285, QQG74_20290.
(5) Enoylglutaryl-[acp] methyl ester <=> Glutaryl-[acp] methyl ester. Reaction R10118.
(6) Glutaryl-[acp] methyl ester <=> 3-Ketopimeloyl-[acp] methyl ester. Glutaryl-[acp] methyl ester + Malonyl-[acyl-carrier protein] <=> 3-Ketopimeloyl-[acp] methyl ester + CO2 + Acyl-carrier protein (R10119, EC 2.3.1.179). Catalysed by 3-oxoacyl-[acyl-carrier-protein] synthase II: QQG74_03020, QQG74_14780, QQG74_14795, fabF.
(7) 3-Ketopimeloyl-[acp] methyl ester <=> 3-Hydroxypimeloyl-[acp] methyl ester. 3-Ketopimeloyl-[acp] methyl ester + NADPH + H+ <=> 3-Hydroxypimeloyl-[acp] methyl ester + NADP+ (R10120, EC 1.1.1.100). Catalysed by 3-oxoacyl-[acyl-carrier protein] reductase: QQG74_00855, QQG74_03725, QQG74_03900, QQG74_06550, QQG74_13925, fabG, QQG74_15345, QQG74_22525.
(8) 3-Hydroxypimeloyl-[acp] methyl ester <=> Enoylpimeloyl-[acp] methyl ester. 3-Hydroxypimeloyl-[acp] methyl ester <=> Enoylpimeloyl-[acp] methyl ester + H2O (R10121, EC 4.2.1.59). Catalysed by 3-hydroxyacyl-[acyl-carrier-protein] dehydratase: QQG74_14765, QQG74_14770, QQG74_20285, QQG74_20290.
(9) Enoylpimeloyl-[acp] methyl ester <=> Pimeloyl-[acyl-carrier protein] methyl ester. Reaction R10122.
(10) Pimeloyl-[acyl-carrier protein] methyl ester <=> Pimeloyl-[acyl-carrier protein]. Reaction R09725.

## Reaction sequence 24 (genes listed for only part of it)
(1) L-Glutamate <=> L-Glutamyl-tRNA(Glu). tRNA(Glu) + L-Glutamate + ATP <=> L-Glutamyl-tRNA(Glu) + Diphosphate + AMP (R05578, EC 6.1.1.17). Catalysed by glutamyl-tRNA synthetase: gltX (QQG74_24505).
(2) L-Glutamyl-tRNA(Glu) <=> (S)-4-Amino-5-oxopentanoate. Reaction R04109.
(3) (S)-4-Amino-5-oxopentanoate <=> 5-Aminolevulinate. Reaction R02272.
(4) 5-Aminolevulinate <=> Porphobilinogen. 2 5-Aminolevulinate <=> Porphobilinogen + 2 H2O (R00036, EC 4.2.1.24). Catalysed by porphobilinogen synthase: hemB (QQG74_28685).
(5) Porphobilinogen <=> Hydroxymethylbilane. 4 Porphobilinogen + H2O <=> Hydroxymethylbilane + 4 Ammonia (R00084, EC 2.5.1.61). Catalysed by hydroxymethylbilane synthase: hemC (QQG74_28695).
(6) Hydroxymethylbilane <=> Uroporphyrinogen III. Reaction R03165.
(7) Uroporphyrinogen III <=> Coproporphyrinogen III. Uroporphyrinogen III <=> Coproporphyrinogen III + 4 CO2 (R03197, EC 4.1.1.37). Catalysed by uroporphyrinogen decarboxylase: hemE (QQG74_08525).
(8) Coproporphyrinogen III <=> Protoporphyrinogen IX. Reaction R03220 or R06895.
(9) Protoporphyrinogen IX <=> Protoporphyrin. Protoporphyrinogen IX + 3 Oxygen <=> Protoporphyrin + 3 Hydrogen peroxide (R03222, EC 1.3.3.4). Catalysed by protoporphyrinogen/coproporphyrinogen III oxidase: hemG (QQG74_08530).
(10) Protoporphyrin <=> Heme. Reaction R00310.

## Reaction sequence 25 (genes listed for only part of it)
(1) D-Glucose 1-phosphate <=> ADP-glucose. ATP + D-Glucose 1-phosphate <=> Diphosphate + ADP-glucose (R00948, EC 2.7.7.27). Catalysed by glucose-1-phosphate adenylyltransferase: glgC (QQG74_10920).
(2) ADP-glucose <=> Amylose. Reaction R02421.
(3) Amylose <=> Starch (R02110, EC 2.4.1.18). Catalysed by 1,4-alpha-glucan branching enzyme: glgB (QQG74_10875).
(4) Starch <=> Maltodextrin. Starch + n H2O <=> (n+1) Maltodextrin (R11261, EC 3.2.1.68). Catalysed by isoamylase: glgX (QQG74_18460).
(5) Maltodextrin <=> 1-alpha-D-[(1->4)-alpha-D-Glucosyl](n-1)-alpha-D-glucopyranoside (R01824, EC 5.4.99.15). Catalysed by (1->4)-alpha-D-glucan 1-alpha-D-glucosylmutase: treY (QQG74_18455).
(6) 1-alpha-D-[(1->4)-alpha-D-Glucosyl](n-1)-alpha-D-glucopyranoside <=> alpha,alpha-Trehalose. 1-alpha-D-[(1->4)-alpha-D-Glucosyl](n-1)-alpha-D-glucopyranoside + H2O <=> alpha,alpha-Trehalose + Maltodextrin (R11256, EC 3.2.1.141). Catalysed by maltooligosyltrehalose trehalohydrolase: treZ (QQG74_18450).

## Reaction sequence 26 (genes listed for only part of it)
(1) L-Glutamyl-tRNA(Glu) <=> (S)-4-Amino-5-oxopentanoate. Reaction R04109.
(2) (S)-4-Amino-5-oxopentanoate <=> 5-Aminolevulinate. Reaction R02272.
(3) 5-Aminolevulinate <=> Porphobilinogen. Reaction R00036 (hemB), as in step 4 of reaction sequence 24.
(4) Porphobilinogen <=> Hydroxymethylbilane. Reaction R00084 (hemC), as in step 5 of reaction sequence 24.
(5) Hydroxymethylbilane <=> Uroporphyrinogen III. Reaction R03165.
(6) Uroporphyrinogen III <=> Coproporphyrinogen III. Reaction R03197 (hemE), as in step 7 of reaction sequence 24.
(7) Coproporphyrinogen III <=> Coproporphyrin III. Coproporphyrinogen III + 3 Oxygen <=> Coproporphyrin III + 3 Hydrogen peroxide (R04178, EC 1.3.3.15). Catalysed by protoporphyrinogen/coproporphyrinogen III oxidase: hemG.
(8) Coproporphyrin III <=> Fe-coproporphyrin III. Reaction R11329.
(9) Fe-coproporphyrin III <=> Heme. Fe-coproporphyrin III + 2 Hydrogen peroxide <=> Heme + 2 CO2 + 4 H2O (R11522, EC 1.3.98.5). Catalysed by hydrogen peroxide-dependent heme synthase: hemQ (QQG74_08535).

## Reaction sequence 27 (genes listed for only part of it)
(1) ADP <=> dADP. Reaction R02017.
(2) dADP <=> dATP. ATP + dADP <=> ADP + dATP (R01137, EC 2.7.4.6). Catalysed by nucleoside-diphosphate kinase: ndk.
(3) New starting compound: GDP <=> dGDP. Reaction R02019.
(4) dGDP <=> dGTP. ATP + dGDP <=> ADP + dGTP (R01857, EC 2.7.4.6). Catalysed by nucleoside-diphosphate kinase: ndk.
(5) New starting compound: CDP <=> dCDP. Reaction R02024.
(6) dCDP <=> dCTP. ATP + dCDP <=> ADP + dCTP (R02326, EC 2.7.4.6). Catalysed by nucleoside-diphosphate kinase: ndk.
(7) New starting compound: UDP <=> dUDP. Reaction R02018.
(8) dUDP <=> dUTP. Reaction R02331 (ndk), as in step 2 of reaction sequence 6.

## Reaction sequence 28 (genes listed for only part of it)
(1) L-Glutamate + L-Cysteine <=> gamma-L-Glutamyl-L-cysteine. ATP + L-Glutamate + L-Cysteine <=> ADP + Orthophosphate + gamma-L-Glutamyl-L-cysteine (R00894, EC 6.3.2.2). Catalysed by glutamate---cysteine ligase: egtA (QQG74_18725).
(2) New starting compound: L-Histidine <=> Hercynine. L-Histidine + 3 S-Adenosyl-L-methionine + H+ <=> Hercynine + 3 S-Adenosyl-L-homocysteine (R01169, EC 2.1.1.44). Catalysed by L-histidine Nalpha-methyltransferase: egtD (QQG74_18710).
(3) gamma-L-Glutamyl-L-cysteine + Hercynine <=> gamma-L-Glutamyl-S-(hercyn-2-yl)-L-cysteine S-oxide. Hercynine + gamma-L-Glutamyl-L-cysteine + Oxygen <=> gamma-L-Glutamyl-S-(hercyn-2-yl)-L-cysteine S-oxide + H2O (R11013, EC 1.14.99.50). Catalysed by gamma-glutamyl hercynylcysteine S-oxide synthase: egtB (QQG74_18720).
(4) gamma-L-Glutamyl-S-(hercyn-2-yl)-L-cysteine S-oxide <=> S-(Hercyn-2-yl)-L-cysteine S-oxide. gamma-L-Glutamyl-S-(hercyn-2-yl)-L-cysteine S-oxide + H2O <=> S-(Hercyn-2-yl)-L-cysteine S-oxide + L-Glutamate (R11021, EC 3.5.1.118). Catalysed by gamma-glutamyl hercynylcysteine S-oxide hydrolase: egtC (QQG74_18715).
(5) S-(Hercyn-2-yl)-L-cysteine S-oxide <=> Ergothioneine. Reaction R11023.

## Reaction sequence 29 (genes listed for only part of it)
(1) L-Methionine <=> S-Adenosyl-L-methionine. Orthophosphate + Diphosphate + S-Adenosyl-L-methionine <=> ATP + L-Methionine + H2O (R00177, EC 2.5.1.6). Catalysed by S-adenosylmethionine synthetase: metK (QQG74_05410), metK (QQG74_12070).
(2) S-Adenosyl-L-methionine <=> S-Adenosyl-L-homocysteine. S-Adenosyl-L-methionine + DNA cytosine <=> S-Adenosyl-L-homocysteine + 5-Methylcytosine in DNA (R04858, EC 2.1.1.37). Catalysed by DNA (cytosine-5)-methyltransferase 1: QQG74_10010.
(3) S-Adenosyl-L-homocysteine <=> L-Homocysteine. S-Adenosyl-L-homocysteine + H2O <=> Adenosine + L-Homocysteine (R00192, EC 3.13.2.1). Catalysed by adenosylhomocysteinase: ahcY (QQG74_05135), ahcY (QQG74_05440).
(4) L-Serine + L-Homocysteine <=> L-Cystathionine. Reaction R01290.

## Reaction sequence 30 (genes listed for only part of it)
(1) IMP <=> Xanthosine 5'-phosphate. Reaction R01130.
(2) Xanthosine 5'-phosphate <=> GMP. ATP + Xanthosine 5'-phosphate + Ammonia <=> AMP + Diphosphate + GMP (R01230, EC 6.3.5.2). Catalysed by GMP synthase (glutamine-hydrolysing): guaA (QQG74_27535). Alternatively: ATP + Xanthosine 5'-phosphate + L-Glutamine + H2O <=> AMP + Diphosphate + GMP + L-Glutamate (R01231, EC 6.3.5.2). Catalysed by GMP synthase (glutamine-hydrolysing): guaA.
(3) GMP <=> GDP. Reaction R00332.
(4) GDP <=> GTP. ATP + GDP <=> ADP + GTP (R00330, EC 2.7.4.6). Catalysed by nucleoside-diphosphate kinase: ndk.

## Reaction sequence 31 (genes listed for only part of it)
(1) UMP <=> UDP. ATP + UMP <=> ADP + UDP (R00158, EC 2.7.4.22). Catalysed by uridylate kinase: pyrH (QQG74_07505), pyrH (QQG74_18920).
(2) UDP <=> UTP. ATP + UDP <=> ADP + UTP (R00156, EC 2.7.4.6). Catalysed by nucleoside-diphosphate kinase: ndk.
(3) UTP <=> CTP. Reaction R00571 or R00573.
(4) CTP <=> CDP. ATP + CDP <=> ADP + CTP (R00570, EC 2.7.4.6). Catalysed by nucleoside-diphosphate kinase: ndk.

## Reaction sequence 32 (genes listed for only part of it)
(1) L-Tyrosine <=> 3-(4-Hydroxyphenyl)pyruvate. Reaction R00734 or R00729.
(2) 3-(4-Hydroxyphenyl)pyruvate <=> Homogentisate. 3-(4-Hydroxyphenyl)pyruvate + Oxygen <=> Homogentisate + CO2 (R02521, EC 1.13.11.27). Catalysed by 4-hydroxyphenylpyruvate dioxygenase: hppD (QQG74_29555).
(3) Homogentisate <=> 4-Maleylacetoacetate. Homogentisate + Oxygen <=> 4-Maleylacetoacetate (R02519, EC 1.13.11.5). Catalysed by homogentisate 1,2-dioxygenase: QQG74_29595.
(4) 4-Maleylacetoacetate <=> 4-Fumarylacetoacetate. Reaction R03181.
(5) 4-Fumarylacetoacetate <=> Acetoacetate + Fumarate. Acetoacetate + Fumarate <=> 4-Fumarylacetoacetate + H2O (R01364, EC 3.7.1.2). Catalysed by fumarylacetoacetase: fahA (QQG74_29585).

## Reaction sequence 33 (genes listed for only part of it)
(1) L-Histidine <=> Urocanate. L-Histidine <=> Urocanate + Ammonia (R01168, EC 4.3.1.3). Catalysed by histidine ammonia-lyase: hutH (QQG74_06120).
(2) Urocanate <=> 4-Imidazolone-5-propanoate. 4-Imidazolone-5-propanoate <=> Urocanate + H2O (R02914, EC 4.2.1.49). Catalysed by urocanate hydratase: hutU (QQG74_06140).
(3) 4-Imidazolone-5-propanoate <=> N-Formimino-L-glutamate. 4-Imidazolone-5-propanoate + H2O <=> N-Formimino-L-glutamate (R02288, EC 3.5.2.7). Catalysed by imidazolonepropionase: hutI (QQG74_06125).
(4) N-Formimino-L-glutamate <=> N-Formyl-L-glutamate. Reaction R02286.
(5) N-Formyl-L-glutamate <=> L-Glutamate. Reaction R00525.

## Reaction sequence 34 (genes listed for only part of it)
(1) L-Aspartate <=> Iminoaspartate. Reaction R00481 or R07410 or R07407.
(2) Iminoaspartate <=> Quinolinate. Quinolinate + 2 H2O + Orthophosphate <=> Iminoaspartate + Glycerone phosphate (R04292, EC 2.5.1.72). Catalysed by quinolinate synthase: nadA (QQG74_23990).
(3) Quinolinate <=> Nicotinate D-ribonucleotide. Nicotinate D-ribonucleotide + Diphosphate + CO2 <=> Quinolinate + 5-Phospho-alpha-D-ribose 1-diphosphate (R03348, EC 2.4.2.19). Catalysed by nicotinate-nucleotide pyrophosphorylase (carboxylating): nadC (QQG74_29705).
(4) Nicotinate D-ribonucleotide <=> Deamino-NAD+. ATP + Nicotinate D-ribonucleotide <=> Diphosphate + Deamino-NAD+ (R03005, EC 2.7.7.18). Catalysed by nicotinate-nucleotide adenylyltransferase: nadD (QQG74_25290).
(5) Deamino-NAD+ <=> NAD+. Reaction R00189 or R00257.

## Reaction sequence 35 (genes listed for only part of it)
(1) Acetyl-CoA <=> Malonyl-CoA. Reaction R00742.
(2) Malonyl-CoA <=> Malonyl-[acyl-carrier protein]. Malonyl-CoA + Acyl-carrier protein <=> CoA + Malonyl-[acyl-carrier protein] (R01626, EC 2.3.1.39). Catalysed by [acyl-carrier-protein] S-malonyltransferase: QQG74_03010, QQG74_14045, QQG74_24525.
(3) From the substrate of step 1: Acetyl-CoA <=> Acetyl-[acyl-carrier protein]. Reaction R01624.
(4) Acetyl-[acyl-carrier protein] + Malonyl-[acyl-carrier protein] <=> Acetoacetyl-[acp]. Acetyl-[acyl-carrier protein] + Malonyl-[acyl-carrier protein] <=> Acetoacetyl-[acp] + CO2 + Acyl-carrier protein (R04355, EC 2.3.1.179). Catalysed by 3-oxoacyl-[acyl-carrier-protein] synthase II: QQG74_03020, QQG74_14780, QQG74_14795, fabF.
Alternative to steps 3-4: Acetyl-CoA + Malonyl-[acyl-carrier protein] <=> Acetoacetyl-[acp]. Acetyl-CoA + Malonyl-[acyl-carrier protein] <=> Acetoacetyl-[acp] + CoA + CO2 (R10707, EC 2.3.1.180). Catalysed by 3-oxoacyl-[acyl-carrier-protein] synthase III: QQG74_20270, QQG74_24530.

## Reaction sequence 36 (genes listed for only part of it)
(1) Chorismate <=> 3-[(1-Carboxyvinyl)oxy]benzoate. Reaction R10666.
(2) 3-[(1-Carboxyvinyl)oxy]benzoate <=> 6-Amino-6-deoxyfutalosine. S-Adenosyl-L-methionine + 3-[(1-Carboxyvinyl)oxy]benzoate + H2O <=> 6-Amino-6-deoxyfutalosine + L-Methionine + HCO3- (R10667, EC 2.5.1.120). Catalysed by aminodeoxyfutalosine synthase: mqnE (QQG74_01670).
(3) 6-Amino-6-deoxyfutalosine <=> Dehypoxanthine futalosine. Reaction R10668.
(4) Dehypoxanthine futalosine <=> Cyclic dehypoxanthine futalosine. Dehypoxanthine futalosine + S-Adenosyl-L-methionine <=> Cyclic dehypoxanthine futalosine + 5'-Deoxyadenosine + L-Methionine (R08588, EC 1.21.98.1). Catalysed by cyclic dehypoxanthinyl futalosine synthase: mqnC (QQG74_01805).
(5) Cyclic dehypoxanthine futalosine <=> 1,4-Dihydroxy-6-naphthoate. Cyclic dehypoxanthine futalosine <=> 1,4-Dihydroxy-6-naphthoate + Glycerone (R08589, EC 4.1.99.29). Catalysed by 5,8-dihydroxy-2-naphthoate synthase: QQG74_02540.

## Reaction sequence 37 (genes listed for only part of it)
(1) 3-Methyl-2-oxobutanoic acid <=> 2-Dehydropantoate. 5,10-Methylenetetrahydrofolate + 3-Methyl-2-oxobutanoic acid + H2O <=> Tetrahydrofolate + 2-Dehydropantoate (R01226, EC 2.1.2.11). Catalysed by 3-methyl-2-oxobutanoate hydroxymethyltransferase: panB (QQG74_24260).
(2) 2-Dehydropantoate <=> (R)-Pantoate. Reaction R02472.
(3) New starting compound: Spermine <=> 3-Aminopropanal. Reaction R09076.
(4) 3-Aminopropanal <=> beta-Alanine. 3-Aminopropanal + NAD+ + H2O <=> beta-Alanine + NADH + H+ (R00904, EC 1.2.1.3). Catalysed by aldehyde dehydrogenase (NAD+): QQG74_04265.
(5) (R)-Pantoate + beta-Alanine <=> Pantothenate. ATP + (R)-Pantoate + beta-Alanine <=> AMP + Diphosphate + Pantothenate (R02473, EC 6.3.2.1). Catalysed by pantoate--beta-alanine ligase: panC (QQG74_29725).

## Reaction sequence 38 (genes listed for only part of it)
(1) Glycine + NAD+ <=> ADP-5-ethyl-4-methylthiazole-2-carboxylate. Reaction R12026.
(2) ADP-5-ethyl-4-methylthiazole-2-carboxylate <=> 2-(2-Carboxy-4-methylthiazol-5-yl)ethyl phosphate. Reaction R10711.
(3) New starting compound: Aminoimidazole ribotide <=> 4-Amino-2-methyl-5-(phosphooxymethyl)pyrimidine. Aminoimidazole ribotide + S-Adenosyl-L-methionine <=> 4-Amino-2-methyl-5-(phosphooxymethyl)pyrimidine + 5'-Deoxyadenosine + L-Methionine + Formate + CO (R03472, EC 4.1.99.17). Catalysed by phosphomethylpyrimidine synthase: thiC (QQG74_27830).
(4) 4-Amino-2-methyl-5-(phosphooxymethyl)pyrimidine <=> 4-Amino-5-hydroxymethyl-2-methylpyrimidine diphosphate. ATP + 4-Amino-2-methyl-5-(phosphooxymethyl)pyrimidine <=> ADP + 4-Amino-5-hydroxymethyl-2-methylpyrimidine diphosphate (R04509, EC 2.7.4.7). Catalysed by hydroxymethylpyrimidine/phosphomethylpyrimidine kinase: thiD (QQG74_27835).
(5) 4-Amino-5-hydroxymethyl-2-methylpyrimidine diphosphate + 2-(2-Carboxy-4-methylthiazol-5-yl)ethyl phosphate <=> Thiamin monophosphate. Reaction R10712.
(6) Thiamin monophosphate <=> Thiamin diphosphate. ATP + Thiamin monophosphate <=> ADP + Thiamin diphosphate (R00617, EC 2.7.4.16). Catalysed by thiamine-monophosphate kinase: QQG74_07205.

## Reaction sequence 39 (genes listed for only part of it)
(1) 3-Phospho-D-glycerate <=> 3-Phosphonooxypyruvate. 3-Phospho-D-glycerate + NAD+ <=> 3-Phosphonooxypyruvate + NADH + H+ (R01513, EC 1.1.1.95). Catalysed by D-3-phosphoglycerate dehydrogenase / 2-oxoglutarate reductase: serA (QQG74_06995).
(2) 3-Phosphonooxypyruvate <=> O-Phospho-L-serine. O-Phospho-L-serine + 2-Oxoglutarate <=> 3-Phosphonooxypyruvate + L-Glutamate (R04173, EC 2.6.1.52). Catalysed by phosphoserine aminotransferase: serC (QQG74_02595).
(3) O-Phospho-L-serine <=> L-Serine. Reaction R00582.

## Reaction sequence 40 (genes listed for only part of it)
(1) Putrescine <=> N-Acetylputrescine. Reaction R01156.
(2) N-Acetylputrescine <=> N4-Acetylaminobutanal. N-Acetylputrescine + H2O + Oxygen <=> N4-Acetylaminobutanal + Ammonia + Hydrogen peroxide (R04025, EC 1.4.3.4). Catalysed by monoamine oxidase: QQG74_17750.
(3) N4-Acetylaminobutanal <=> 4-Acetamidobutanoate. N4-Acetylaminobutanal + NAD+ + H2O <=> 4-Acetamidobutanoate + NADH + H+ (R05050, EC 1.2.1.3). Catalysed by aldehyde dehydrogenase (NAD+): QQG74_04265.
(4) 4-Acetamidobutanoate <=> 4-Aminobutanoate. Reaction R01987.

## Reaction sequence 41 (genes listed for only part of it)
(1) Phosphoenolpyruvate <=> Oxaloacetate. Orthophosphate + Oxaloacetate <=> H2O + Phosphoenolpyruvate + CO2 (R00345, EC 4.1.1.31). Catalysed by phosphoenolpyruvate carboxylase: ppc (QQG74_04620).
(2) Oxaloacetate <=> (S)-Malate. Reaction R00343.
(3) (S)-Malate <=> Pyruvate + CO2. Reaction R00216.
(4) Pyruvate <=> Phosphoenolpyruvate. ATP + Pyruvate + Orthophosphate <=> AMP + Phosphoenolpyruvate + Diphosphate (R00206, EC 2.7.9.1). Catalysed by pyruvate, orthophosphate dikinase: ppdK (QQG74_12365), ppdK (QQG74_24990).

## Reaction sequence 42
(1) Nitrate <=> Nitrite. Nitrite + Acceptor + H2O <=> Nitrate + Reduced acceptor (R00798, EC 1.7.99.-). Catalysed by assimilatory nitrate reductase catalytic subunit: QQG74_27745.
(2) Nitrite <=> Ammonia. Ammonia + 3 NAD+ + 2 H2O <=> Nitrite + 3 NADH + 3 H+ (R00787, EC 1.7.1.15). Catalysed by nitrite reductase (NADH) large subunit: nirB (QQG74_27755); nitrite reductase (NADH) small subunit: nirD (QQG74_27760).

## Reaction sequence 43 (genes listed for only part of it)
(1) UDP-N-acetyl-alpha-D-glucosamine <=> UDP-2-acetamido-2,6-dideoxy-beta-L-arabino-hexos-4-ulose. UDP-N-acetyl-alpha-D-glucosamine <=> UDP-2-acetamido-2,6-dideoxy-beta-L-arabino-hexos-4-ulose + H2O (R09697, EC 4.2.1.115). Catalysed by UDP-N-acetylglucosamine 4,6-dehydratase: QQG74_11005.
(2) UDP-2-acetamido-2,6-dideoxy-beta-L-arabino-hexos-4-ulose <=> UDP-2-acetamido-2,6-dideoxy-beta-L-lyxo-4-hexulose. Reaction R12553.
(3) UDP-2-acetamido-2,6-dideoxy-beta-L-lyxo-4-hexulose <=> UDP-2-acetamido-2,6-dideoxy-beta-L-talose. Reaction R12552.
(4) UDP-2-acetamido-2,6-dideoxy-beta-L-talose <=> UDP-N-acetyl-beta-L-fucosamine (R10676, EC 5.1.3.28). Catalysed by UDP-N-acetyl-L-fucosamine synthase: wecB (QQG74_11020).

## Reaction sequence 44 (genes listed for only part of it)
(1) Lycopene <=> gamma-Carotene (R05341, EC 5.5.1.19). Catalysed by lycopene beta-cyclase: QQG74_17045.
(2) gamma-Carotene <=> beta-Carotene (R03824, EC 5.5.1.19). Catalysed by lycopene beta-cyclase: QQG74_17045.
(3) beta-Carotene => beta-Cryptoxanthin. Reaction R07558.
(4) beta-Cryptoxanthin => Zeaxanthin. Reaction R07559.

## Further reactions
Acetoacetyl-[acp] <=> (3R)-3-Hydroxybutanoyl-[acyl-carrier protein]. (3R)-3-Hydroxybutanoyl-[acyl-carrier protein] + NADP+ <=> Acetoacetyl-[acp] + NADPH + H+ (R04533, EC 1.1.1.100). Catalysed by 3-oxoacyl-[acyl-carrier protein] reductase: QQG74_00855, QQG74_03725, QQG74_03900, QQG74_06550, QQG74_13925, fabG, QQG74_15345, QQG74_22525.
(3R)-3-Hydroxybutanoyl-[acyl-carrier protein] <=> But-2-enoyl-[acyl-carrier protein]. (3R)-3-Hydroxybutanoyl-[acyl-carrier protein] <=> But-2-enoyl-[acyl-carrier protein] + H2O (R04428, EC 4.2.1.59). Catalysed by 3-hydroxyacyl-[acyl-carrier-protein] dehydratase: QQG74_14765, QQG74_14770, QQG74_20285, QQG74_20290.
Butyryl-[acp] + Malonyl-[acyl-carrier protein] <=> 3-Oxohexanoyl-[acp]. Butyryl-[acp] + Malonyl-[acyl-carrier protein] <=> 3-Oxohexanoyl-[acp] + CO2 + Acyl-carrier protein (R04952, EC 2.3.1.179). Catalysed by 3-oxoacyl-[acyl-carrier-protein] synthase II: QQG74_03020, QQG74_14780, QQG74_14795, fabF.
3-Oxohexanoyl-[acp] <=> (3R)-3-Hydroxyhexanoyl-[acyl-carrier protein]. (3R)-3-Hydroxyhexanoyl-[acyl-carrier protein] + NADP+ <=> 3-Oxohexanoyl-[acp] + NADPH + H+ (R04953, EC 1.1.1.100). Catalysed by 3-oxoacyl-[acyl-carrier protein] reductase: QQG74_00855, QQG74_03725, QQG74_03900, QQG74_06550, QQG74_13925, fabG, QQG74_15345, QQG74_22525.
(3R)-3-Hydroxyhexanoyl-[acyl-carrier protein] <=> trans-Hex-2-enoyl-[acp]. (3R)-3-Hydroxyhexanoyl-[acyl-carrier protein] <=> trans-Hex-2-enoyl-[acp] + H2O (R04954, EC 4.2.1.59). Catalysed by 3-hydroxyacyl-[acyl-carrier-protein] dehydratase: QQG74_14765, QQG74_14770, QQG74_20285, QQG74_20290.
Hexanoyl-[acp] + Malonyl-[acyl-carrier protein] <=> 3-Oxooctanoyl-[acp]. Hexanoyl-[acp] + Malonyl-[acyl-carrier protein] <=> 3-Oxooctanoyl-[acp] + CO2 + Acyl-carrier protein (R04957, EC 2.3.1.179). Catalysed by 3-oxoacyl-[acyl-carrier-protein] synthase II: QQG74_03020, QQG74_14780, QQG74_14795, fabF.
3-Oxooctanoyl-[acp] <=> (3R)-3-Hydroxyoctanoyl-[acyl-carrier protein]. (3R)-3-Hydroxyoctanoyl-[acyl-carrier protein] + NADP+ <=> 3-Oxooctanoyl-[acp] + NADPH + H+ (R04536, EC 1.1.1.100). Catalysed by 3-oxoacyl-[acyl-carrier protein] reductase: QQG74_00855, QQG74_03725, QQG74_03900, QQG74_06550, QQG74_13925, fabG, QQG74_15345, QQG74_22525.
(3R)-3-Hydroxyoctanoyl-[acyl-carrier protein] <=> trans-Oct-2-enoyl-[acp]. (3R)-3-Hydroxyoctanoyl-[acyl-carrier protein] <=> trans-Oct-2-enoyl-[acp] + H2O (R04537, EC 4.2.1.59). Catalysed by 3-hydroxyacyl-[acyl-carrier-protein] dehydratase: QQG74_14765, QQG74_14770, QQG74_20285, QQG74_20290.
Octanoyl-[acp] + Malonyl-[acyl-carrier protein] <=> 3-Oxodecanoyl-[acp]. Octanoyl-[acp] + Malonyl-[acyl-carrier protein] <=> 3-Oxodecanoyl-[acp] + CO2 + Acyl-carrier protein (R04960, EC 2.3.1.179). Catalysed by 3-oxoacyl-[acyl-carrier-protein] synthase II: QQG74_03020, QQG74_14780, QQG74_14795, fabF.
3-Oxodecanoyl-[acp] <=> (3R)-3-Hydroxydecanoyl-[acyl-carrier protein]. (3R)-3-Hydroxydecanoyl-[acyl-carrier protein] + NADP+ <=> 3-Oxodecanoyl-[acp] + NADPH (R04534, EC 1.1.1.100). Catalysed by 3-oxoacyl-[acyl-carrier protein] reductase: QQG74_00855, QQG74_03725, QQG74_03900, QQG74_06550, QQG74_13925, fabG, QQG74_15345, QQG74_22525.
(3R)-3-Hydroxydecanoyl-[acyl-carrier protein] <=> trans-Dec-2-enoyl-[acp]. (3R)-3-Hydroxydecanoyl-[acyl-carrier protein] <=> trans-Dec-2-enoyl-[acp] + H2O (R04535, EC 4.2.1.59). Catalysed by 3-hydroxyacyl-[acyl-carrier-protein] dehydratase: QQG74_14765, QQG74_14770, QQG74_20285, QQG74_20290.
Decanoyl-[acp] + Malonyl-[acyl-carrier protein] <=> 3-Oxododecanoyl-[acp]. Decanoyl-[acp] + Malonyl-[acyl-carrier protein] <=> 3-Oxododecanoyl-[acp] + CO2 + Acyl-carrier protein (R04963, EC 2.3.1.179). Catalysed by 3-oxoacyl-[acyl-carrier-protein] synthase II: QQG74_03020, QQG74_14780, QQG74_14795, fabF.
3-Oxododecanoyl-[acp] <=> (3R)-3-Hydroxydodecanoyl-[acyl-carrier protein]. (3R)-3-Hydroxydodecanoyl-[acyl-carrier protein] + NADP+ <=> 3-Oxododecanoyl-[acp] + NADPH + H+ (R04964, EC 1.1.1.100). Catalysed by 3-oxoacyl-[acyl-carrier protein] reductase: QQG74_00855, QQG74_03725, QQG74_03900, QQG74_06550, QQG74_13925, fabG, QQG74_15345, QQG74_22525.
(3R)-3-Hydroxydodecanoyl-[acyl-carrier protein] <=> trans-Dodec-2-enoyl-[acp]. (3R)-3-Hydroxydodecanoyl-[acyl-carrier protein] <=> trans-Dodec-2-enoyl-[acp] + H2O (R04965, EC 4.2.1.59). Catalysed by 3-hydroxyacyl-[acyl-carrier-protein] dehydratase: QQG74_14765, QQG74_14770, QQG74_20285, QQG74_20290.
Dodecanoyl-[acyl-carrier protein] + Malonyl-[acyl-carrier protein] <=> 3-Oxotetradecanoyl-[acp]. Dodecanoyl-[acyl-carrier protein] + Malonyl-[acyl-carrier protein] <=> 3-Oxotetradecanoyl-[acp] + CO2 + Acyl-carrier protein (R04726, EC 2.3.1.179). Catalysed by 3-oxoacyl-[acyl-carrier-protein] synthase II: QQG74_03020, QQG74_14780, QQG74_14795, fabF.
3-Oxotetradecanoyl-[acp] <=> (3R)-3-Hydroxytetradecanoyl-[acyl-carrier protein]. (3R)-3-Hydroxytetradecanoyl-[acyl-carrier protein] + NADP+ <=> 3-Oxotetradecanoyl-[acp] + NADPH + H+ (R04566, EC 1.1.1.100). Catalysed by 3-oxoacyl-[acyl-carrier protein] reductase: QQG74_00855, QQG74_03725, QQG74_03900, QQG74_06550, QQG74_13925, fabG, QQG74_15345, QQG74_22525.
(3R)-3-Hydroxytetradecanoyl-[acyl-carrier protein] <=> trans-Tetradec-2-enoyl-[acp]. (3R)-3-Hydroxytetradecanoyl-[acyl-carrier protein] <=> trans-Tetradec-2-enoyl-[acp] + H2O (R04568, EC 4.2.1.59). Catalysed by 3-hydroxyacyl-[acyl-carrier-protein] dehydratase: QQG74_14765, QQG74_14770, QQG74_20285, QQG74_20290.
Tetradecanoyl-[acp] + Malonyl-[acyl-carrier protein] <=> 3-Oxohexadecanoyl-[acp]. Tetradecanoyl-[acp] + Malonyl-[acyl-carrier protein] <=> 3-Oxohexadecanoyl-[acp] + CO2 + Acyl-carrier protein (R04968, EC 2.3.1.179). Catalysed by 3-oxoacyl-[acyl-carrier-protein] synthase II: QQG74_03020, QQG74_14780, QQG74_14795, fabF.
3-Oxohexadecanoyl-[acp] <=> (3R)-3-Hydroxypalmitoyl-[acyl-carrier protein]. (3R)-3-Hydroxypalmitoyl-[acyl-carrier protein] + NADP+ <=> 3-Oxohexadecanoyl-[acp] + NADPH + H+ (R04543, EC 1.1.1.100). Catalysed by 3-oxoacyl-[acyl-carrier protein] reductase: QQG74_00855, QQG74_03725, QQG74_03900, QQG74_06550, QQG74_13925, fabG, QQG74_15345, QQG74_22525.
(3R)-3-Hydroxypalmitoyl-[acyl-carrier protein] <=> trans-Hexadec-2-enoyl-[acp]. (3R)-3-Hydroxypalmitoyl-[acyl-carrier protein] <=> trans-Hexadec-2-enoyl-[acp] + H2O (R04544, EC 4.2.1.59). Catalysed by 3-hydroxyacyl-[acyl-carrier-protein] dehydratase: QQG74_14765, QQG74_14770, QQG74_20285, QQG74_20290.
Malonyl-CoA <=> 3,5,7,9,11,13,15-Heptaoxo-hexadecanoyl-[acp]. 8 Malonyl-CoA + Acyl-carrier protein <=> 3,5,7,9,11,13,15-Heptaoxo-hexadecanoyl-[acp] + 8 CO2 + 8 CoA (R09258, EC 2.3.1.-). Catalysed by minimal PKS chain-length factor (CLF/KS beta): QQG74_18955.
3,5,7,9,11,13,15-Heptaoxo-hexadecanoyl-[acp] <=> 7,9,12-Octaketide intermediate 1 (R09259). Catalysed by minimal PKS chain-length factor (CLF/KS beta): QQG74_18955.
Malonamoyl-[acyl-carrier protein] + Malonyl-CoA <=> 18-Carbamoyl-3,5,7,9,11,13,15,17-octaoxooctadecanoyl-[acp]. Malonamoyl-[acyl-carrier protein] + 8 Malonyl-CoA <=> 18-Carbamoyl-3,5,7,9,11,13,15,17-octaoxooctadecanoyl-[acp] + 8 CO2 + 8 CoA (R11516, EC 2.3.1.260). Catalysed by minimal PKS chain-length factor (CLF/KS beta): QQG74_18955.
Malonyl-CoA <=> 3,5,7,9,11,13,15,17,19-Nonaoxo-eicosanoyl-[acp]. 10 Malonyl-CoA + Acyl-carrier protein <=> 3,5,7,9,11,13,15,17,19-Nonaoxo-eicosanoyl-[acp] + 10 CO2 + 10 CoA (R06643, EC 2.3.1.235, 2.3.1.-). Catalysed by minimal PKS chain-length factor (CLF/KS beta): QQG74_18955.
Long-chain trans-2-enoyl-[acyl-carrier protein] => Long-chain acyl-[acyl-carrier protein]. Long-chain acyl-[acyl-carrier protein] + NAD+ <=> Long-chain trans-2-enoyl-[acyl-carrier protein] + NADH + H+ (R13261, EC 1.3.1.118). Catalysed by meromycolic acid enoyl-[acyl-carrier protein] reductase: fabI (QQG74_22290).
Very-long-chain trans-2-enoyl-[acyl-carrier protein] => Very-long-chain acyl-[acyl-carrier protein]. Very-long-chain acyl-[acyl-carrier protein] + NAD+ <=> Very-long-chain trans-2-enoyl-[acyl-carrier protein] + NADH + H+ (R13265, EC 1.3.1.118). Catalysed by meromycolic acid enoyl-[acyl-carrier protein] reductase: fabI.
Ultra-long-chain mono-unsaturated trans-2-enoyl-[acyl-carrier protein] <=> Ultra-long-chain mono-unsaturated acyl-[acyl-carrier protein]. Ultra-long-chain mono-unsaturated acyl-[acyl-carrier protein] + NAD+ <=> Ultra-long-chain mono-unsaturated trans-2-enoyl-[acyl-carrier protein] + NADH + H+ (R13269, EC 1.3.1.118). Catalysed by meromycolic acid enoyl-[acyl-carrier protein] reductase: fabI.
Ultra-long-chain di-unsaturated trans-2-enoyl-[acyl-carrier protein] <=> Ultra-long-chain di-unsaturated acyl-[acyl-carrier protein]. Ultra-long-chain di-unsaturated acyl-[acyl-carrier protein] + NAD+ <=> Ultra-long-chain di-unsaturated trans-2-enoyl-[acyl-carrier protein] + NADH + H+ (R13273, EC 1.3.1.118). Catalysed by meromycolic acid enoyl-[acyl-carrier protein] reductase: fabI.
2-Hydroxymuconate semialdehyde <=> 2-Hydroxymuconate. 2-Hydroxymuconate semialdehyde + NAD+ + H2O <=> 2-Hydroxymuconate + NADH + H+ (R02762, EC 1.2.1.85). Catalysed by aminomuconate-semialdehyde/2-hydroxymuconate-6-semialdehyde dehydrogenase: QQG74_25605.
gamma-Oxalocrotonate <=> 2-Hydroxy-2,4-pentadienoate. gamma-Oxalocrotonate <=> 2-Hydroxy-2,4-pentadienoate + CO2 (R02602, EC 4.1.1.77). Catalysed by 2-oxo-3-hexenedioate decarboxylase: QQG74_25585.
2-Hydroxy-2,4-pentadienoate <=> 4-Hydroxy-2-oxopentanoate. 2-Hydroxy-2,4-pentadienoate + H2O <=> 4-Hydroxy-2-oxopentanoate (R02601, EC 4.2.1.80). Catalysed by 2-keto-4-pentenoate hydratase: QQG74_05425, QQG74_13340.
4-Hydroxy-2-oxopentanoate <=> Pyruvate + Acetaldehyde. Acetaldehyde + Pyruvate <=> 4-Hydroxy-2-oxopentanoate (R00750, EC 4.1.3.39). Catalysed by 4-hydroxy 2-oxovalerate aldolase: dmpG (QQG74_13330), dmpG (QQG74_25590).
2-Hydroxy-5-methyl-cis,cis-muconic semialdehyde <=> 2-Hydroxy-5-methyl-cis,cis-muconate. 2-Hydroxy-5-methyl-cis,cis-muconic semialdehyde + NAD+ + H2O <=> 2-Hydroxy-5-methyl-cis,cis-muconate + NADH + H+ (R05353, EC 1.2.1.85). Catalysed by aminomuconate-semialdehyde/2-hydroxymuconate-6-semialdehyde dehydrogenase: QQG74_25605.
2-Oxo-5-methyl-cis-muconate <=> 2-Hydroxy-cis-hex-2,4-dienoate. 2-Oxo-5-methyl-cis-muconate <=> 2-Hydroxy-cis-hex-2,4-dienoate + CO2 (R05374, EC 4.1.1.77). Catalysed by 2-oxo-3-hexenedioate decarboxylase: QQG74_25585.
2-Oxoglutarate <=> L-Glutamate. L-Glutamate + NADP+ + H2O <=> 2-Oxoglutarate + Ammonia + NADPH + H+ (R00248, EC 1.4.1.13, 1.4.1.4). Catalysed by glutamate dehydrogenase (NADP+): gdhA (QQG74_18660); glutamate synthase (NADPH) large chain: gltB (QQG74_23200).
L-Glutamate <=> L-threo-3-Methylaspartate. L-threo-3-Methylaspartate <=> L-Glutamate (R00262, EC 5.4.99.1). Catalysed by methylaspartate mutase epsilon subunit: QQG74_14005.
GTP <=> Formamidopyrimidine nucleoside triphosphate. GTP + H2O <=> Formamidopyrimidine nucleoside triphosphate (R00428, EC 3.5.4.16). Catalysed by GTP cyclohydrolase IA: folE (QQG74_29855).
Formamidopyrimidine nucleoside triphosphate <=> 2,5-Diaminopyrimidine nucleoside triphosphate. Formamidopyrimidine nucleoside triphosphate + H2O <=> 2,5-Diaminopyrimidine nucleoside triphosphate + Formate (R05046, EC 3.5.4.16). Catalysed by GTP cyclohydrolase IA: folE.
2,5-Diaminopyrimidine nucleoside triphosphate <=> 2,5-Diamino-6-(5'-triphosphoryl-3',4'-trihydroxy-2'-oxopentyl)-amino-4-oxopyrimidine (R05048, EC 3.5.4.16). Catalysed by GTP cyclohydrolase IA: folE.
2,5-Diamino-6-(5'-triphosphoryl-3',4'-trihydroxy-2'-oxopentyl)-amino-4-oxopyrimidine <=> 7,8-Dihydroneopterin 3'-triphosphate. 7,8-Dihydroneopterin 3'-triphosphate + H2O <=> 2,5-Diamino-6-(5'-triphosphoryl-3',4'-trihydroxy-2'-oxopentyl)-amino-4-oxopyrimidine (R04639, EC 3.5.4.16). Catalysed by GTP cyclohydrolase IA: folE.
7,8-Dihydroneopterin <=> 6-(Hydroxymethyl)-7,8-dihydropterin. 7,8-Dihydroneopterin <=> Glycolaldehyde + 6-(Hydroxymethyl)-7,8-dihydropterin (R03504, EC 4.1.2.25). Catalysed by 7,8-dihydroneopterin aldolase/epimerase/oxygenase: folB (QQG74_29795).
6-(Hydroxymethyl)-7,8-dihydropterin <=> 6-Hydroxymethyl-7,8-dihydropterin diphosphate. ATP + 6-(Hydroxymethyl)-7,8-dihydropterin <=> AMP + 6-Hydroxymethyl-7,8-dihydropterin diphosphate (R03503, EC 2.7.6.3). Catalysed by 2-amino-4-hydroxy-6-hydroxymethyldihydropteridine diphosphokinase: folK (QQG74_29790).
6-(Hydroxymethyl)-7,8-dihydropterin <=> Dihydropteroate. 6-(Hydroxymethyl)-7,8-dihydropterin + 4-Aminobenzoate <=> Dihydropteroate + H2O (R03066, EC 2.5.1.15). Catalysed by dihydropteroate synthase: folP (QQG74_29800).
6-Hydroxymethyl-7,8-dihydropterin diphosphate <=> Dihydropteroate. 6-Hydroxymethyl-7,8-dihydropterin diphosphate + 4-Aminobenzoate <=> Diphosphate + Dihydropteroate (R03067, EC 2.5.1.15). Catalysed by dihydropteroate synthase: folP.
5'-Methylthioadenosine <=> S-Methyl-5-thio-D-ribose 1-phosphate. 5'-Methylthioadenosine + Orthophosphate <=> Adenine + S-Methyl-5-thio-D-ribose 1-phosphate (R01402, EC 2.4.2.28). Catalysed by 5'-methylthioadenosine phosphorylase: mtnP (QQG74_05445).
15-cis-Phytoene <=> all-trans-Phytofluene. 15-cis-Phytoene + Acceptor <=> all-trans-Phytofluene + Reduced acceptor (R09692, EC 1.3.99.28, 1.3.99.29, 1.3.99.31). Catalysed by phytoene desaturase: crtI (QQG74_01020).

Name of this pathway: Metabolic pathways - Micromonospora sp. FIMYZ51
KEGG pathway micf01100
